# Metabolic pathways - Rhagoletis zephyria (snowberry fruit fly) (part 6 of 10)
KEGG pathway rze01100
Organism: Rhagoletis zephyria (snowberry fruit fly) (Eukaryotes > Animals > Insects > Diptera)
Projected from a reference pathway through KEGG orthologs, so not all of it need apply to this organism.

[Further reactions]
* (S)-Malate <=> Pyruvate + CO2. (S)-Malate + NADP+ <=> Pyruvate + CO2 + NADPH + H+ (R00216, EC 1.1.1.40). Catalysed by malate dehydrogenase (oxaloacetate-decarboxylating)(NADP+): 108355288, Men (108362349), Men-b (108370444), 108372910, 108382285.
* Sulfate <=> Adenylyl sulfate. ATP + Sulfate <=> Diphosphate + Adenylyl sulfate (R00529, EC 2.7.7.4). Catalysed by 3'-phosphoadenosine 5'-phosphosulfate synthase: Papss (108359472), 108376529.
* Adenylyl sulfate <=> 3'-Phosphoadenylyl sulfate. ATP + Adenylyl sulfate <=> ADP + 3'-Phosphoadenylyl sulfate (R00509, EC 2.7.1.25). Catalysed by 3'-phosphoadenosine 5'-phosphosulfate synthase: Papss, 108376529.
* 2,5-Dioxopentanoate <=> 2-Oxoglutarate. 2,5-Dioxopentanoate + NADP+ + H2O <=> 2-Oxoglutarate + NADPH + H+ (R00264, EC 1.2.1.3). Catalysed by aldehyde dehydrogenase (NAD+): 108354204, 108368570, 108368576, 108369794, 108375505.
* Phenylpyruvate <=> L-Phenylalanine. L-Phenylalanine + 2-Oxoglutarate <=> Phenylpyruvate + L-Glutamate (R00694, EC 2.6.1.1, 2.6.1.5). Catalysed by tyrosine aminotransferase: 108367752, 108378366; aspartate aminotransferase, cytoplasmic: Got1; aspartate aminotransferase, mitochondrial: Got2, 108379703, 108381005.
* 1D-myo-Inositol 1,3,4,6-tetrakisphosphate <=> 1D-myo-Inositol 1,3,4,5,6-pentakisphosphate. ATP + 1D-myo-Inositol 1,3,4,6-tetrakisphosphate <=> ADP + 1D-myo-Inositol 1,3,4,5,6-pentakisphosphate (R03478, EC 2.7.1.140). Catalysed by inositol-polyphosphate multikinase: Ipk2 (108370770).
* 1-Acylglycerol <=> Glycerol. 1-Acylglycerol + H2O <=> Glycerol + Fatty acid (R01351, EC 3.1.1.23). Catalysed by abhydrolase domain-containing protein 16A: LOC108361611 (108361611).
* Choline phosphate <=> CDP-choline. CTP + Choline phosphate <=> Diphosphate + CDP-choline (R01890, EC 2.7.7.15). Catalysed by choline-phosphate cytidylyltransferase: 108371230, Pcyt1 (108372104).
* L-Glutamate 5-semialdehyde <=> L-Glutamate. L-Glutamate 5-semialdehyde + NADP+ + H2O <=> L-Glutamate + NADPH + H+ (R13148, EC 1.2.1.88). Catalysed by 1-pyrroline-5-carboxylate dehydrogenase: 108360002, 108380525.
* Sarcosine <=> Glycine. Sarcosine + Tetrahydrofolate + Electron-transferring flavoprotein <=> Glycine + 5,10-Methylenetetrahydrofolate + Reduced electron-transferring flavoprotein (R00611, EC 1.5.8.3). Catalysed by sarcosine dehydrogenase: Sardh (108359402).
* D-Mannose 6-phosphate <=> 3-Deoxy-D-glycero-D-galacto-non-2-ulopyranosonate 9-phosphate. Phosphoenolpyruvate + D-Mannose 6-phosphate + H2O <=> 3-Deoxy-D-glycero-D-galacto-non-2-ulopyranosonate 9-phosphate + Orthophosphate (R11439, EC 2.5.1.132). Catalysed by sialic acid synthase: NANS.
* 3-Deoxy-D-glycero-D-galacto-non-2-ulopyranosonate <=> CMP-3-deoxy-D-glycero-D-galacto-non-2-ulopyranosonate. CTP + 3-Deoxy-D-glycero-D-galacto-non-2-ulopyranosonate <=> Diphosphate + CMP-3-deoxy-D-glycero-D-galacto-non-2-ulopyranosonate (R11441, EC 2.7.7.92). Catalysed by N-acylneuraminate/3-deoxy-D-glycero-D-galacto-nononate cytidylyltransferase: Csas.
* UDP-glucuronate <=> UDP-D-xylose. UDP-glucuronate <=> UDP-D-xylose + CO2 (R01384, EC 4.1.1.35). Catalysed by UDP-glucuronate decarboxylase: Uxs (108372971), 108374133.
* myo-Inositol <=> D-Glucuronate. myo-Inositol + Oxygen <=> D-Glucuronate + H2O (R01184, EC 1.13.99.1). Catalysed by inositol oxygenase: Miox (108358648).
* N-Acetyl-D-glucosamine <=> N-Acetyl-D-glucosamine 6-phosphate. ATP + N-Acetyl-D-glucosamine <=> ADP + N-Acetyl-D-glucosamine 6-phosphate (R01201, EC 2.7.1.59). Catalysed by N-acetylglucosamine kinase: Nagk (108376447), 108382864.
* O-Acetyl-L-serine + Hydrogen sulfide <=> L-Cysteine. O-Acetyl-L-serine + Hydrogen sulfide <=> L-Cysteine + Acetate (R00897, EC 2.5.1.47). Catalysed by cysteine synthase: 108377095.
* N-Acylsphingosine <=> Glucosylceramide. UDP-glucose + N-Acylsphingosine <=> UDP + Glucosylceramide (R01497, EC 2.4.1.80). Catalysed by ceramide glucosyltransferase: GlcT (108361146), 108377273.
* Betaine aldehyde <=> Betaine. Betaine aldehyde + NAD+ + H2O <=> Betaine + NADH + 2 H+ (R02565, EC 1.2.1.8). Catalysed by aldehyde dehydrogenase family 7 member A1: Aldh7A1, 108379145.
* Betaine aldehyde <=> Betaine. Betaine aldehyde + NADP+ + H2O <=> Betaine + NADPH + 2 H+ (R02566, EC 1.2.1.8). Catalysed by aldehyde dehydrogenase family 7 member A1: Aldh7A1, 108379145.
* Lactosylceramide <=> Globotriaosylceramide. UDP-D-galactose + Lactosylceramide <=> UDP + Globotriaosylceramide (R05960, EC 2.4.1.228). Catalysed by lactosylceramide 4-alpha-galactosyltransferase: alpha4GT1 (108360607).
* Hexadecanoic acid <=> Palmitoyl-CoA. ATP + Hexadecanoic acid + CoA <=> AMP + Palmitoyl-CoA + Diphosphate (R01280, EC 6.2.1.3). Catalysed by long-chain-fatty-acid---CoA ligase: 108362725, 108368344, 108368345, Acsl (108369257), 108380018; long-chain-fatty-acid---CoA ligase: bgm (108365633), 108365634, 108365635, 108375218, 108375219.
* Ubiquinone + NADH + H+ => Ubiquinol + NAD+. Ubiquinone + NADH + H+ + 4 H+ <=> Ubiquinol + NAD+ + 4 H+ (R11945, EC 7.1.1.2). Catalysed by NADH dehydrogenase (ubiquinone) Fe-S protein 1: ND-75 (108360441); NADH dehydrogenase (ubiquinone) Fe-S protein 2: ND-49L (108370624), 108374161, 108374382, 108378633; NADH dehydrogenase (ubiquinone) Fe-S protein 3: ND-30 (108361606), 108370030; NADH dehydrogenase (ubiquinone) Fe-S protein 7: ND-20 (108360447); NADH dehydrogenase (ubiquinone) Fe-S protein 8: ND-23 (108360015), 108377922; NADH dehydrogenase (ubiquinone) flavoprotein 1: ND-51 (108365930), 108381039; NADH dehydrogenase (ubiquinone) flavoprotein 2: 108356200, 108375663, 108376025.
* Ubiquinone + Succinate <=> Ubiquinol + Fumarate (R13223, EC 1.3.5.1). Catalysed by succinate dehydrogenase (ubiquinone) flavoprotein subunit: SdhA, 108364712, 108377866; succinate dehydrogenase (ubiquinone) iron-sulfur subunit: 108360108, SdhB, 108376258.
* D-Ribose 5-phosphate <=> 5-Phospho-alpha-D-ribose 1-diphosphate. ATP + D-Ribose 5-phosphate <=> AMP + 5-Phospho-alpha-D-ribose 1-diphosphate (R01049, EC 2.7.6.1). Catalysed by ribose-phosphate pyrophosphokinase: 108367956, 108368464.
* (Glc)3 (GlcNAc)2 (Man)9 (PP-Dol)1 + Protein asparagine <=> Dolichyl diphosphate + (Glc)3 (GlcNAc)2 (Man)9 (Asn)1. Protein asparagine + G00008 <=> Dolichyl diphosphate + G00009 (R05976, EC 2.4.99.18). Catalysed by dolichyl-diphosphooligosaccharide---protein glycosyltransferase subunit 4: 108362898; dolichyl-diphosphooligosaccharide---protein glycosyltransferase: Stt3B (108360681), Stt3A (108365860), 108381900; dolichyl-diphosphooligosaccharide---protein glycosyltransferase subunit 1 (ribophorin I): LOC108368626 (108368626); dolichyl-diphosphooligosaccharide---protein glycosyltransferase subunit 2 (ribophorin II): OstDelta (108382171); dolichyl-diphosphooligosaccharide---protein glycosyltransferase subunit DAD1/OST2: Dad1 (108362884), 108380442; dolichyl-diphosphooligosaccharide---protein glycosyltransferase subunit DDOST/WBP1: 108356990, Ost48 (108379683).
* ADP + Orthophosphate <=> ATP + H2O. ATP + H2O <=> ADP + Orthophosphate (R00086, EC 3.6.1.15). Catalysed by nucleoside-triphosphatase: 108368643.
* Malonyl-[acyl-carrier protein] + Hexadecanoyl-[acp] <=> 3-Oxostearoyl-[acp]. Hexadecanoyl-[acp] + Malonyl-[acyl-carrier protein] <=> 3-Oxostearoyl-[acp] + Acyl-carrier protein + CO2 (R07762, EC 2.3.1.179, 2.3.1.199). Catalysed by 3-oxoacyl-[acyl-carrier-protein] synthase II: LOC108362992, 108376262; elongation of very long chain fatty acids protein 6: Baldspot (108377086), 108380314.
* Tetradecanoyl-[acp] <=> Tetradecanoic acid. Tetradecanoyl-[acp] + H2O <=> Acyl-carrier protein + Tetradecanoic acid (R08159, EC 3.1.2.14). Catalysed by fatty acid synthase, animal type: FASN1, FASN3, 108374844.
* Hexadecanoyl-[acp] <=> Hexadecanoic acid. Hexadecanoyl-[acp] + H2O <=> Acyl-carrier protein + Hexadecanoic acid (R01706, EC 2.3.1.85). Catalysed by fatty acid synthase, animal type: FASN1, FASN3, 108374844.
* Hexadecanoic acid <=> Palmitoyl-CoA. Palmitoyl-CoA + H2O <=> CoA + Hexadecanoic acid (R01274, EC 3.1.2.22). Catalysed by palmitoyl-protein thioesterase: Ppt2 (108368299), 108374858, Ppt1 (108382103).
* Palmitoyl-CoA + Retinol <=> CoA + Retinyl palmitate (R02367, EC 2.3.1.76). Catalysed by diacylglycerol O-acyltransferase 1: 108355272, mdy, 108367926.
* Retinol <=> Retinal. Retinol + NAD+ <=> Retinal + NADH + H+ (R02124, EC 1.1.1.1, 1.1.1.105). Catalysed by S-(hydroxymethyl)glutathione dehydrogenase / alcohol dehydrogenase: 108369754, 108371433, Fdh (108372304); alcohol dehydrogenase 1/7: 108378126; all-trans-retinol dehydrogenase (NAD+): 108362792, 108365640.
* Retinal <=> Retinoate. Retinal + NAD+ + H2O <=> Retinoate + NADH + H+ (R02123, EC 1.2.1.36). Catalysed by retinal dehydrogenase: 108354845, 108355648, LOC108355907 (108355907), 108356359.
* Links Retinol and Retinyl ester. Acyl-CoA + Retinol <=> CoA + Retinyl ester (R02366, EC 2.3.1.76). Catalysed by diacylglycerol O-acyltransferase 1: 108355272, mdy, 108367926.
* 11-cis-Retinol <=> 11-cis-Retinyl palmitate. Palmitoyl-CoA + 11-cis-Retinol <=> CoA + 11-cis-Retinyl palmitate (R08381, EC 2.3.1.76). Catalysed by diacylglycerol O-acyltransferase 1: 108355272, mdy, 108367926.
* Retinol <=> Retinal. Retinol + NADP+ <=> Retinal + NADPH + H+ (R08379, EC 1.1.1.300). Catalysed by dehydrogenase/reductase SDR family member 4: 108354102, 108356739, Dhrs4 (108360082); retinol dehydrogenase 12: 108380504.
* CoA <=> Acyl-carrier protein. CoA + Apo-[acyl-carrier protein] <=> Adenosine 3',5'-bisphosphate + Acyl-carrier protein (R01625, EC 2.7.8.-). Catalysed by 4'-phosphopantetheinyl transferase: 108365823.
* Acetyl-CoA <=> Malonyl-CoA. Malonyl-CoA <=> Acetyl-CoA + CO2 (R00233, EC 4.1.1.9). Catalysed by malonyl-CoA decarboxylase: 108379981.
* Malonyl-CoA <=> Very-long-chain 3-oxoacyl-CoA. Very-long-chain acyl-CoA + Malonyl-CoA <=> Very-long-chain 3-oxoacyl-CoA + CO2 + CoA (R10825, EC 2.3.1.199). Catalysed by elongation of very long chain fatty acids protein 6: Baldspot, 108380314; elongation of very long chain fatty acids protein 1: 108369015; elongation of very long chain fatty acids protein 4: 108360734, 108360739, 108376053, 108377384.
* Acetoacetyl-CoA <=> Acetoacetate. Succinyl-CoA + Acetoacetate <=> Succinate + Acetoacetyl-CoA (R00410, EC 2.8.3.5). Catalysed by 3-oxoacid CoA-transferase: SCOT (108363223), 108378656.
* Carnosine <=> beta-Alanyl-N(pi)-methyl-L-histidine. S-Adenosyl-L-methionine + Carnosine <=> S-Adenosyl-L-homocysteine + beta-Alanyl-N(pi)-methyl-L-histidine (R02144, EC 2.1.1.22). Catalysed by carnosine N-methyltransferase: LOC108362256 (108362256).
* beta-Alanine <=> Carnosine. Carnosine + H2O <=> beta-Alanine + L-Histidine (R01166, EC 3.4.13.18). Catalysed by cytosolic nonspecific dipeptidase: Cndp2 (108361204), 108373660, 108378449.
* 3-Oxopropanoate <=> beta-Alanine. beta-Alanine + 2-Oxoglutarate <=> 3-Oxopropanoate + L-Glutamate (R00908, EC 2.6.1.19). Catalysed by 4-aminobutyrate aminotransferase / (S)-3-amino-2-methylpropionate transaminase: Gabat.
* Propanoyl-CoA <=> 2-Methylacetoacetyl-CoA. Propanoyl-CoA + Acetyl-CoA <=> CoA + 2-Methylacetoacetyl-CoA (R00927, EC 2.3.1.16). Catalysed by acetyl-CoA acyltransferase 2: yip2, 108375335, 108379974; acetyl-CoA acyltransferase: Mtpbeta, 108377479, 108380508, 108380509.
* Propanoyl-CoA <=> Enzyme N6-(S-propyldihydrolipoyl)lysine. Propanoyl-CoA + Enzyme N6-(dihydrolipoyl)lysine <=> CoA + Enzyme N6-(S-propyldihydrolipoyl)lysine (R10998, EC 2.3.1.168). Catalysed by 2-oxoisovalerate dehydrogenase E2 component (dihydrolipoyl transacylase): Dbct.
* L-Glutamate <=> L-Glutamine. L-Glutamine + H2O <=> L-Glutamate + Ammonia (R00256, EC 3.5.1.2, 6.3.5.5). Catalysed by glutaminase: 108369651, GLS (108373842); carbamoyl-phosphate synthase / aspartate carbamoyltransferase / dihydroorotase: 108371347, 108374780, 108378251.
* 2-Oxoglutaramate <=> 2-Oxoglutarate. 2-Oxoglutaramate + H2O <=> 2-Oxoglutarate + Ammonia (R00269, EC 3.5.1.3). Catalysed by omega-amidase: 108358733.
* 2-Oxoglutarate <=> L-Glutamate. 2 L-Glutamate + NAD+ <=> L-Glutamine + 2-Oxoglutarate + NADH + H+ (R00093, EC 1.4.1.14). Catalysed by glutamate synthase (NADH): 108360908, 108371738.
* L-Glutamate <=> (S)-1-Pyrroline-5-carboxylate. (S)-1-Pyrroline-5-carboxylate + NAD+ + 2 H2O <=> L-Glutamate + NADH + H+ (R00707, EC 1.2.1.88). Catalysed by 1-pyrroline-5-carboxylate dehydrogenase: 108360002, 108380525.
* 2-Oxoglutarate <=> L-Glutamate. L-Glutamate + NAD+ + H2O <=> 2-Oxoglutarate + Ammonia + NADH + H+ (R00243, EC 1.4.1.3). Catalysed by glutamate dehydrogenase (NAD(P)+): Gdh, bb8.
* Glycine + 2-Oxoglutarate <=> Glyoxylate + L-Glutamate. Glycine + H2O + Oxygen <=> Glyoxylate + Ammonia + Hydrogen peroxide (R00366, EC 1.4.3.3). Catalysed by D-amino-acid oxidase: Daao2 (108365319).
* Glyoxylate <=> Glycolate. Glycolate + NADP+ <=> Glyoxylate + NADPH + H+ (R00465, EC 1.1.1.79). Catalysed by glyoxylate/hydroxypyruvate reductase: LOC108358911, 108379259.
* (4R)-4-Hydroxy-2-oxoglutarate <=> L-erythro-4-Hydroxyglutamate. L-erythro-4-Hydroxyglutamate + 2-Oxoglutarate <=> (4R)-4-Hydroxy-2-oxoglutarate + L-Glutamate (R05052, EC 2.6.1.1). Catalysed by aspartate aminotransferase, cytoplasmic: Got1; aspartate aminotransferase, mitochondrial: Got2, 108379703, 108381005.
* L-erythro-4-Hydroxyglutamate <=> L-1-Pyrroline-3-hydroxy-5-carboxylate. L-1-Pyrroline-3-hydroxy-5-carboxylate + NAD+ + 2 H2O <=> L-erythro-4-Hydroxyglutamate + NADH + H+ (R04444, EC 1.2.1.88). Catalysed by 1-pyrroline-5-carboxylate dehydrogenase: 108360002, 108380525.
* L-erythro-4-Hydroxyglutamate <=> L-1-Pyrroline-3-hydroxy-5-carboxylate. L-1-Pyrroline-3-hydroxy-5-carboxylate + NADP+ + 2 H2O <=> L-erythro-4-Hydroxyglutamate + NADPH + H+ (R04445, EC 1.2.1.88). Catalysed by 1-pyrroline-5-carboxylate dehydrogenase: 108360002, 108380525.
* L-erythro-4-Hydroxyglutamate <=> L-4-Hydroxyglutamate semialdehyde. L-erythro-4-Hydroxyglutamate + NADH + H+ <=> L-4-Hydroxyglutamate semialdehyde + NAD+ + H2O (R05051, EC 1.2.1.88). Catalysed by 1-pyrroline-5-carboxylate dehydrogenase: 108360002, 108380525.
* L-Serine + Glyoxylate <=> Glycine + Hydroxypyruvate. L-Serine + Pyruvate <=> Hydroxypyruvate + L-Alanine (R00585, EC 2.6.1.51). Catalysed by alanine-glyoxylate transaminase / serine-glyoxylate transaminase / serine-pyruvate transaminase: Agxt.
* Pyridoxine <=> Pyridoxine phosphate. ATP + Pyridoxine <=> ADP + Pyridoxine phosphate (R01909, EC 2.7.1.35). Catalysed by pyridoxine kinase: 108354951, Pdxk (108358864).
* Pyridoxine <=> Pyridoxine phosphate. Pyridoxine + Orthophosphate <=> Pyridoxine phosphate + H2O (R01911, EC 3.1.3.74). Catalysed by pyridoxal phosphate phosphatase PHOSPHO2: 108363586.
* Hydroxypyruvate <=> 2-Hydroxy-3-oxopropanoate (R01394, EC 5.3.1.22). Catalysed by hydroxypyruvate isomerase: Gip (108364768).
* Glycine <=> L-2-Amino-3-oxobutanoic acid. Acetyl-CoA + Glycine <=> CoA + L-2-Amino-3-oxobutanoic acid (R00371, EC 2.3.1.29). Catalysed by glycine C-acetyltransferase: Gcat (108374655), 108377964.
* Glycine <=> L-Threonine. L-Threonine <=> Glycine + Acetaldehyde (R00751, EC 4.1.2.48). Catalysed by threonine aldolase: 108373345.
* L-Threonine <=> L-2-Amino-3-oxobutanoic acid. L-Threonine + NAD+ <=> L-2-Amino-3-oxobutanoic acid + NADH + H+ (R01465, EC 1.1.1.103). Catalysed by threonine 3-dehydrogenase: Tdh (108360415), 108382614.
* D-Aspartate <=> Oxaloacetate. D-Aspartate + H2O + Oxygen <=> Oxaloacetate + Ammonia + Hydrogen peroxide (R00359, EC 1.4.3.1). Catalysed by D-aspartate oxidase: Daao1 (108358519).
* Acetate <=> Acetyl adenylate. ATP + Acetate <=> Diphosphate + Acetyl adenylate (R00316, EC 6.2.1.1). Catalysed by acetyl-CoA synthetase: LOC108365590, 108369192, 108382554.
* Acetyl adenylate <=> Acetyl-CoA. Acetyl adenylate + CoA <=> AMP + Acetyl-CoA (R00236, EC 6.2.1.1). Catalysed by acetyl-CoA synthetase: LOC108365590, 108369192, 108382554.
* Acetaldehyde <=> Acetate. Acetaldehyde + NAD+ + H2O <=> Acetate + NADH + H+ (R00710, EC 1.2.1.3). Catalysed by aldehyde dehydrogenase (NAD+): 108354204, 108368570, 108368576, 108369794, 108375505; aldehyde dehydrogenase family 7 member A1: Aldh7A1, 108379145.
* Acetaldehyde <=> Acetate. Acetaldehyde + NADP+ + H2O <=> Acetate + NADPH + H+ (R00711, EC 1.2.1.5). Catalysed by aldehyde dehydrogenase (NAD(P)+): Aldh-III, 108373981.
* Acetyl phosphate <=> Acetate. Acetyl phosphate + H2O <=> Acetate + Orthophosphate (R00317, EC 3.6.1.7). Catalysed by acylphosphatase: 108355834, 108355916, 108364187, 108364959, 108369251, 108369252, 108378673.
* Pyruvate <=> Acetyl-CoA. Pyruvate + CoA + NAD+ <=> Acetyl-CoA + CO2 + NADH + H+ (R00209, EC 1.2.1.104). Catalysed by pyruvate dehydrogenase E1 component subunit alpha: 108361538, 108361546, 108379514, 108380795; pyruvate dehydrogenase E1 component subunit beta: Pdhb (108365191), 108367676, 108377958, 108382405; dihydrolipoyl dehydrogenase: 108375054; pyruvate dehydrogenase E2 component (dihydrolipoyllysine-residue acetyltransferase): muc (108373179).
* Pyruvate <=> (S)-Lactate. (S)-Lactate + NAD+ <=> Pyruvate + NADH + H+ (R00703, EC 1.1.1.27). Catalysed by L-lactate dehydrogenase: Ldh (108372767), 108375708.
* Pyruvate <=> L-Cysteine. L-Cysteine + H2O <=> Hydrogen sulfide + Pyruvate + Ammonia (R00782, EC 4.4.1.1, 4.4.1.13). Catalysed by kynurenine---oxoglutarate transaminase / cysteine-S-conjugate beta-lyase / glutamine---phenylpyruvate transaminase: Kyat; cystathionine gamma-lyase: 108362317, 108372873, 108380925.
* L-Cystine <=> Thiocysteine. L-Cystine + H2O <=> Pyruvate + Ammonia + Thiocysteine (R02408, EC 4.4.1.1, 4.4.1.13). Catalysed by kynurenine---oxoglutarate transaminase / cysteine-S-conjugate beta-lyase / glutamine---phenylpyruvate transaminase: Kyat; cystathionine gamma-lyase: 108362317, 108372873, 108380925.
* L-Cysteate <=> 3-Sulfopyruvate. L-Cysteate + 2-Oxoglutarate <=> 3-Sulfopyruvate + L-Glutamate (R02433, EC 2.6.1.1). Catalysed by aspartate aminotransferase, cytoplasmic: Got1; aspartate aminotransferase, mitochondrial: Got2, 108379703, 108381005.
* Mercaptopyruvate <=> L-Cysteine. L-Cysteine + 2-Oxoglutarate <=> Mercaptopyruvate + L-Glutamate (R00895, EC 2.6.1.3). Catalysed by cysteine transaminase: 108371469.
* 3-Sulfinylpyruvate <=> 3-Sulfino-L-alanine. 3-Sulfino-L-alanine + 2-Oxoglutarate <=> 3-Sulfinylpyruvate + L-Glutamate (R02619, EC 2.6.1.1). Catalysed by aspartate aminotransferase, cytoplasmic: Got1; aspartate aminotransferase, mitochondrial: Got2, 108379703, 108381005.
* 3-Sulfino-L-alanine <=> L-Cysteine. L-Cysteine + Oxygen <=> 3-Sulfino-L-alanine (R00893, EC 1.13.11.20). Catalysed by cysteine dioxygenase: 108372224.
* L-Cysteine + [Enzyme]-cysteine <=> [Enzyme]-S-sulfanylcysteine. [Enzyme]-cysteine + L-Cysteine <=> [Enzyme]-S-sulfanylcysteine + L-Alanine (R07460, EC 2.8.1.7). Catalysed by cysteine desulfurase: 108361289, 108366553.
* 3-Sulfino-L-alanine <=> Hypotaurine. 3-Sulfino-L-alanine <=> Hypotaurine + CO2 (R02466, EC 4.1.1.15, 4.1.1.29). Catalysed by glutamate decarboxylase: 108380598; sulfinoalanine decarboxylase / aspartate 1-decarboxylase: 108359880, b.
* Taurine <=> L-Cysteate. L-Cysteate <=> Taurine + CO2 (R01682, EC 4.1.1.15, 4.1.1.29). Catalysed by glutamate decarboxylase: 108380598; sulfinoalanine decarboxylase / aspartate 1-decarboxylase: 108359880, b.
* Hypotaurine <=> Taurine. Hypotaurine + NADPH + H+ + Oxygen <=> Taurine + NADP+ + H2O (R12959, EC 1.8.1.-). Catalysed by dimethylaniline monooxygenase (N-oxide forming) / hypotaurine monooxygenase: 108375289, 108380798.
* Mercaptopyruvate <=> L-Cysteine. L-Cysteine + 2-Oxoglutarate <=> Mercaptopyruvate + Glutamate (R00896, EC 2.6.1.1). Catalysed by aspartate aminotransferase, cytoplasmic: Got1; aspartate aminotransferase, mitochondrial: Got2, 108379703, 108381005.
* Phosphoenolpyruvate <=> Pyruvate. Nucleoside triphosphate + Pyruvate <=> NDP + Phosphoenolpyruvate (R02320, EC 2.7.1.40). Catalysed by pyruvate kinase: LOC108368396, LOC108372581, LOC108375272, 108380156, LOC108382111, 108382538.
* 2-Oxoglutarate <=> Succinyl-CoA. 2-Oxoglutarate + CoA + NAD+ <=> Succinyl-CoA + CO2 + NADH + H+ (R08549, EC 1.2.1.105). Catalysed by 2-oxoglutarate dehydrogenase E1 component: 108365435, 108366024, 108377908; dihydrolipoyl dehydrogenase: 108375054; 2-oxoglutarate dehydrogenase E2 component (dihydrolipoamide succinyltransferase): 108362318.
* D-Glutamate <=> D-Glutamine. D-Glutamine + H2O <=> D-Glutamate + Ammonia (R01579, EC 3.5.1.2). Catalysed by glutaminase: 108369651, GLS.
* 2-Methylpropanoyl-CoA <=> 2-Methylprop-2-enoyl-CoA. 2-Methylpropanoyl-CoA + Acceptor <=> 2-Methylprop-2-enoyl-CoA + Reduced acceptor (R02661, EC 1.3.8.1, 1.3.8.5, 1.3.8.7, 1.3.99.-). Catalysed by butyryl-CoA dehydrogenase: Arc42; acyl-CoA dehydrogenase: Mcad, 108366883, 108382421; short-chain 2-methylacyl-CoA dehydrogenase: 108375241, 108376214; isobutyryl-CoA dehydrogenase: 108379086.
* 2-Methylprop-2-enoyl-CoA <=> (S)-3-Hydroxyisobutyryl-CoA. 2-Methylprop-2-enoyl-CoA + H2O <=> (S)-3-Hydroxyisobutyryl-CoA (R04224, EC 4.2.1.17). Catalysed by enoyl-CoA hydratase: Echs1, 108373217, 108383004; enoyl-CoA hydratase / long-chain 3-hydroxyacyl-CoA dehydrogenase: 108354841, 108375603.
* (S)-3-Hydroxyisobutyryl-CoA <=> (S)-3-Hydroxyisobutyrate. (S)-3-Hydroxyisobutyryl-CoA + H2O <=> CoA + (S)-3-Hydroxyisobutyrate (R05064, EC 3.1.2.4). Catalysed by 3-hydroxyisobutyryl-CoA hydrolase: 108378122, Hibch.
* (S)-3-Hydroxyisobutyrate <=> (S)-Methylmalonate semialdehyde. (S)-3-Hydroxyisobutyrate + NAD+ <=> (S)-Methylmalonate semialdehyde + NADH + H+ (R05066, EC 1.1.1.31). Catalysed by 3-hydroxyisobutyrate dehydrogenase: 108369027, 108369028.
* (S)-Methylmalonate semialdehyde <=> Propanoyl-CoA. (S)-Methylmalonate semialdehyde + CoA + NAD+ <=> Propanoyl-CoA + CO2 + NADH + H+ (R00935, EC 1.2.1.27). Catalysed by malonate-semialdehyde dehydrogenase (acetylating) / methylmalonate-semialdehyde dehydrogenase: 108363580, 108369446.
* (S)-Methylmalonate semialdehyde <=> Methylmalonate. (S)-Methylmalonate semialdehyde + NAD+ + H2O <=> Methylmalonate + NADH + H+ (R03869, EC 1.2.1.3). Catalysed by aldehyde dehydrogenase (NAD+): 108354204, 108368570, 108368576, 108369794, 108375505; aldehyde dehydrogenase family 7 member A1: Aldh7A1, 108379145.
* (S)-Methylmalonate semialdehyde <=> L-3-Aminoisobutanoate. L-3-Aminoisobutanoate + 2-Oxoglutarate <=> (S)-Methylmalonate semialdehyde + L-Glutamate (R04188, EC 2.6.1.22). Catalysed by 4-aminobutyrate aminotransferase / (S)-3-amino-2-methylpropionate transaminase: Gabat.
* 2-Methylpropanoyl-CoA <=> [Dihydrolipoyllysine-residue (2-methylpropanoyl)transferase] S-(2-methylpropanoyl)dihydrolipoyllysine. 2-Methylpropanoyl-CoA + Enzyme N6-(dihydrolipoyl)lysine <=> CoA + [Dihydrolipoyllysine-residue (2-methylpropanoyl)transferase] S-(2-methylpropanoyl)dihydrolipoyllysine (R02662, EC 2.3.1.168). Catalysed by 2-oxoisovalerate dehydrogenase E2 component (dihydrolipoyl transacylase): Dbct.
* (9Z,12Z,15Z)-Octadecatrienoic acid <=> Phosphatidylcholine. Phosphatidylcholine + H2O <=> 1-Acyl-sn-glycero-3-phosphocholine + (9Z,12Z,15Z)-Octadecatrienoic acid (R07859, EC 3.1.1.4). Catalysed by secretory phospholipase A2: LOC108359928 (108359928), LOC108361052 (108361052), LOC108361053 (108361053), LOC108378186 (108378186); calcium-independent phospholipase A2: iPLA2-VIA (108363985).
* Phosphatidylcholine <=> Phosphatidate. Phosphatidylcholine + H2O <=> Phosphatidate + Choline (R01310, EC 3.1.4.4). Catalysed by phospholipase D1/2: Pld (108381786); phospholipase D3/4: 108370396.
* Phosphatidylcholine <=> Phosphatidylserine. Phosphatidylcholine + L-Serine <=> Phosphatidylserine + Choline (R07377). Catalysed by phosphatidylserine synthase 1: 108380079, 108382840.
* Phenylpyruvate <=> 2-Hydroxyphenylacetate. Phenylpyruvate + Oxygen <=> 2-Hydroxyphenylacetate + CO2 (R01372, EC 1.13.11.27). Catalysed by 4-hydroxyphenylpyruvate dioxygenase: 108355573, Hpd, 108371727.
* Phenylpyruvate <=> 2-Hydroxy-3-phenylpropenoate (R01378, EC 5.3.2.1). Catalysed by phenylpyruvate tautomerase: 108354411.
* Phenylacetic acid <=> Phenylacetaldehyde. Phenylacetaldehyde + NAD+ + H2O <=> Phenylacetic acid + NADH + H+ (R02536, EC 1.2.1.5). Catalysed by aldehyde dehydrogenase (NAD(P)+): Aldh-III, 108373981.
* Phenylacetic acid <=> Phenylacetaldehyde. Phenylacetaldehyde + NADP+ + H2O <=> Phenylacetic acid + NADPH + H+ (R02537, EC 1.2.1.5). Catalysed by aldehyde dehydrogenase (NAD(P)+): Aldh-III, 108373981.
* 3-Fumarylpyruvate <=> Fumarate + Pyruvate. 3-Fumarylpyruvate + H2O <=> Fumarate + Pyruvate (R01085, EC 3.7.1.5). Catalysed by acylpyruvate hydrolase: 108361736, 108371777.
* L-Phenylalanine <=> Phenethylamine. L-Phenylalanine <=> Phenethylamine + CO2 (R00699, EC 4.1.1.28). Catalysed by aromatic-L-amino-acid/L-tryptophan decarboxylase: Ddc, 108376489.
* L-Phenylalanine <=> L-Tyrosine. Tetrahydrobiopterin + L-Phenylalanine + Oxygen <=> Dihydrobiopterin + L-Tyrosine + H2O (R01795, EC 1.14.16.1). Catalysed by phenylalanine-4-hydroxylase: Hn (108362070), 108374352.
* L-Tyrosine + 3,4-Dihydroxy-L-phenylalanine <=> Dopaquinone. 3,4-Dihydroxy-L-phenylalanine + L-Tyrosine + Oxygen <=> Dopaquinone + 3,4-Dihydroxy-L-phenylalanine + H2O (R02078, EC 1.14.18.1). Catalysed by tyrosinase: 108366181.
* 3-(4-Hydroxyphenyl)pyruvate <=> 2-Hydroxy-3-(4-hydroxyphenyl)propenoate (R03342, EC 5.3.2.1). Catalysed by phenylpyruvate tautomerase: 108354411.
* 4-Hydroxyphenylacetaldehyde <=> 4-Hydroxyphenylacetate. 4-Hydroxyphenylacetaldehyde + NAD+ + H2O <=> 4-Hydroxyphenylacetate + NADH + H+ (R02695, EC 1.2.1.5). Catalysed by aldehyde dehydrogenase (NAD(P)+): Aldh-III, 108373981.
* 4-Hydroxyphenylacetaldehyde <=> 4-Hydroxyphenylacetate. 4-Hydroxyphenylacetaldehyde + NADP+ + H2O <=> 4-Hydroxyphenylacetate + NADPH + H+ (R02697, EC 1.2.1.5). Catalysed by aldehyde dehydrogenase (NAD(P)+): Aldh-III, 108373981.
* Caffeate <=> Caffeoyl-CoA. ATP + Caffeate + CoA <=> AMP + Diphosphate + Caffeoyl-CoA (R01943, EC 6.2.1.12). Catalysed by 4-coumarate--CoA ligase: 108362643.
* Ferulate <=> Feruloyl-CoA. ATP + Ferulate + CoA <=> AMP + Diphosphate + Feruloyl-CoA (R02194, EC 6.2.1.12). Catalysed by 4-coumarate--CoA ligase: 108362643.
* Sinapate <=> Sinapoyl-CoA. ATP + Sinapate + CoA <=> AMP + Diphosphate + Sinapoyl-CoA (R02221, EC 6.2.1.12). Catalysed by 4-coumarate--CoA ligase: 108362643.
* 5-Hydroxyferulic acid <=> 5-Hydroxyferuloyl-CoA. 5-Hydroxyferulic acid + CoA + ATP <=> 5-Hydroxyferuloyl-CoA + AMP + Diphosphate (R06583, EC 6.2.1.12). Catalysed by 4-coumarate--CoA ligase: 108362643.
* 4-Coumaryl alcohol <=> p-Hydroxyphenyl lignin (R04007, EC 1.11.1.7). Catalysed by peroxidase: LOC108363325 (108363325), LOC108363326 (108363326); peroxiredoxin 6: Prx6a (108366079).
* Coniferyl alcohol <=> Guaiacyl lignin (R02596, EC 1.11.1.7). Catalysed by peroxidase: LOC108363325, LOC108363326; peroxiredoxin 6: Prx6a.
* Sinapyl alcohol <=> Syringyl lignin (R03919, EC 1.11.1.7). Catalysed by peroxidase: LOC108363325, LOC108363326; peroxiredoxin 6: Prx6a.
* 2,3-Bisphospho-D-glycerate <=> 2-Phospho-D-glycerate. 2,3-Bisphospho-D-glycerate + H2O <=> 2-Phospho-D-glycerate + Orthophosphate (R09532, EC 3.1.3.80). Catalysed by multiple inositol-polyphosphate phosphatase / 2,3-bisphosphoglycerate 3-phosphatase: Mipp1 (108363777).
* D-Ribulose 5-phosphate <=> D-Ribulose. ATP + D-Ribulose <=> ADP + D-Ribulose 5-phosphate (R01526, EC 2.7.1.47). Catalysed by D-ribulokinase: 108365505.
* GMP <=> GDP. GDP + H2O <=> GMP + Orthophosphate (R00328, EC 3.6.1.6). Catalysed by soluble calcium-activated nucleotidase 1: 108355026, 108372677, 108377396.
* Guanosine 3'-diphosphate 5'-triphosphate <=> Guanosine 3',5'-bis(diphosphate). Guanosine 3'-diphosphate 5'-triphosphate + H2O <=> Guanosine 3',5'-bis(diphosphate) + Orthophosphate (R03409, EC 3.6.1.11). Catalysed by exopolyphosphatase: 108361697.
* Guanosine 3',5'-bis(diphosphate) <=> GDP. Guanosine 3',5'-bis(diphosphate) + H2O <=> GDP + Diphosphate (R00336, EC 3.1.7.2). Catalysed by guanosine-3',5'-bis(diphosphate) 3'-pyrophosphohydrolase: 108354987, 108372106, 108381969.
* GDP <=> GTP. GTP + Pyruvate <=> GDP + Phosphoenolpyruvate (R00430, EC 2.7.1.40). Catalysed by pyruvate kinase: LOC108368396, LOC108372581, LOC108375272, 108380156, LOC108382111, 108382538.
* GTP <=> 3',5'-Cyclic GMP. GTP <=> 3',5'-Cyclic GMP + Diphosphate (R00434, EC 4.6.1.1, 4.6.1.2). Catalysed by guanylate cyclase, other: Gyc88E (108359491), 108372203, 108377316, 108379801; adenylate cyclase 1: 108372117, 108373959; adenylate cyclase 2: Ac76E (108358964); adenylate cyclase 3: Ac3 (108364620); adenylate cyclase 8: Ac78C (108373107); adenylate cyclase 9: Ac13E (108358500); guanylate cyclase soluble subunit alpha: Gycalpha99B (108357947); guanylate cyclase soluble subunit beta: 108371044, 108379865; guanylate cyclase 2F: 108371374; atrial natriuretic peptide receptor 1: 108354818, 108360291, 108375800, 108377056.
